Path2Models BMID000000140934: Purine metabolism
Organism: Robiginitalea biformata (strain ATCC BAA-864 / HTCC2501 / KCTC 12146)
81 reactions and 94 genes.
The model assigns no subsystems; reactions are grouped by the KEGG pathway of their KEGG reaction, so a group may be only a fragment of its pathway. Arrows are two-way because the pipeline did not curate directions.

1. ATP:pyruvate 2-O-phosphotransferase, EC 2.7.1.40
   pyruvate + ATP ⇌ H(+) + ADP + phosphoenolpyruvate  (intracellular)
   Genes: RB2501_07555 or RB2501_01705 or MetaCyc_GH7G_861_MONOMER
   KEGG R00200

2. GTP:pyruvate 2-O-phosphotransferase, EC 2.7.1.40
   H(+) + pyruvate + GTP ⇌ H(+) + GDP(2-) + phosphoenolpyruvate  (intracellular)
   Genes: RB2501_07555 or RB2501_01705
   KEGG R00430

3. 2'-Deoxyguanosine 5'-diphosphate:oxidized-thioredoxin 2'-oxidoreductase, EC 1.17.4.1
   thioredoxin + GDP(2-) ⇌ thioredoxin disulfide + H2O + dGDP  (intracellular)
   Genes: RB2501_05770 or RB2501_05775 or RB2501_12307 or MetaCyc_GH7G_501_MONOMER or MetaCyc_GH7G_502_MONOMER
   KEGG R02019

4. ATP:dGMP phosphotransferase, EC 2.7.4.12, 2.7.4.8
   dGDP + ADP ⇌ ATP + dGMP(2-)  (intracellular)
   Genes: RB2501_05680
   KEGG R02090

5. 2'-Deoxyguanosine 5'-monophosphate phosphohydrolase, EC 3.1.3.2, 3.1.3.31, 3.1.3.5, 3.1.3.6, 3.6.1.11
   H2O + dGMP(2-) ⇌ 2'-deoxyguanosine + phosphate  (intracellular)
   Genes: RB2501_08895 or RB2501_16049
   KEGG R01968

6. Deoxyguanosine:orthophosphate ribosyltransferase, EC 2.4.2.1, 2.4.2.4
   guanine + 2-deoxy-alpha-D-ribose 1-phosphate(2-) ⇌ 2'-deoxyguanosine + phosphate  (intracellular)
   Genes: RB2501_08760
   KEGG R01969

7. dGTP triphosphohydrolase, EC 3.1.5.1
   H2O + dGTP(3-) ⇌ H(+) + triphosphate(4-) + 2'-deoxyguanosine  (intracellular)
   Genes: RB2501_05640 or MetaCyc_GH7G_475_MONOMER
   KEGG R01856

8. ATP:deoxyguanosine 5'-phosphotransferase, EC 2.7.1.113, 2.7.1.74
   H(+) + dGMP(2-) + ADP ⇌ ATP + 2'-deoxyguanosine  (intracellular)
   Genes: RB2501_08895 or RB2501_16049 or MetaCyc_GH7G_13_MONOMER
   KEGG R01967

9. 2'-Deoxyguanosine 5'-triphosphate diphosphohydrolase, EC 3.5.4.25, 3.6.1.-, 3.6.1.19, 3.6.1.23, 3.6.1.55, 3.6.1.56
   H2O + dGTP(3-) ⇌ H(+) + diphosphate(3-) + dGMP(2-)  (intracellular)
   Genes: RB2501_00121 or RB2501_11532
   KEGG R01855

10. 5-phosphoribosylamine:diphosphate phospho-alpha-D-ribosyltransferase (glutamate-amidating), EC 2.4.2.14
   H2O + L-glutamine zwitterion + 5-phosphoribosyl diphosphate ⇌ diphosphate(3-) + 5-phosphonato-D-ribosylaminium(1-) + L-glutamate  (intracellular)
   Genes: RB2501_07515 or MetaCyc_GH7G_853_MONOMER or MetaCyc_GH7G_933_MONOMER
   KEGG R01072

11. Xanthosine-5'-phosphate:L-glutamine amido-ligase (AMP-forming), EC 6.3.4.1, 6.3.5.2
   H2O + 5'-xanthylate(2-) + ATP + L-glutamine zwitterion ⇌ 2 H(+) + diphosphate(3-) + GMP(3-) + AMP + L-glutamate  (intracellular)
   Genes: RB2501_12502 or MetaCyc_GH7G_1851_MONOMER or MetaCyc_GH7G_1852_MONOMER
   KEGG R01231

12. 5'-Phosphoribosylformylglycinamide:L-glutamine amido-ligase (ADP-forming), EC 6.3.5.3
   H2O + ATP + L-glutamine zwitterion + N(2)-formyl-N(1)-(5-phospho-D-ribosyl)glycinamide(2-) ⇌ H(+) + 2-(Formamido)-N1-(5-prime-phosphoribosyl)acetamidine + ADP + L-glutamate + phosphate  (intracellular)
   Genes: RB2501_00386 or MetaCyc_GH7G_2670_MONOMER
   KEGG R04463

13. 2-(Formamido)-N1-(5-phosphoribosyl)acetamidine cyclo-ligase (ADP-forming), EC 6.3.3.1
   H(+) + ATP + 2-(Formamido)-N1-(5-prime-phosphoribosyl)acetamidine ⇌ H(+) + 5-amino-1-(5-phosphonato-D-ribosyl)imidazol-3-ium + ADP + phosphate  (intracellular)
   Genes: RB2501_11042 or MetaCyc_GH7G_1559_MONOMER
   KEGG R04208

14. 5-amino-1-(5-phospho-D-ribosyl)imidazole:carbon-dioxide ligase (ADP-forming), EC 6.3.4.18
   2 H(+) + 5-carboxylatoamino-1-(5-O-phosphonato-D-ribosyl)imidazole(3-) + ADP + phosphate ⇌ ATP + 5-amino-1-(5-phosphonato-D-ribosyl)imidazol-3-ium + bicarbonate  (intracellular)
   Genes: RB2501_09740 or MetaCyc_GH7G_1306_MONOMER
   KEGG R07404

15. 1-(5-phospho-D-ribosyl)-5-amino-4-imidazolecarboxylate carboxy-lyase, EC 4.1.1.21
   2 H(+) + 5-amino-1-(5-phosphonato-D-ribosyl)imidazole-4-carboxylate ⇌ CO(2) + 5-amino-1-(5-phosphonato-D-ribosyl)imidazol-3-ium  (intracellular)
   Genes: MetaCyc_GH7G_1305_MONOMER or MetaCyc_GH7G_1306_MONOMER
   KEGG R04209

16. ATP:carbamate phosphotransferase, EC 2.7.2.2
   2 H(+) + carbamoyl phosphate(2-) + ADP ⇌ CO(2) + NH4(+) + ATP  (intracellular)
   KEGG R00150

17. Xanthosine-5'-phosphate:ammonia ligase (AMP-forming), EC 6.3.4.1, 6.3.5.2
   2 H(+) + diphosphate(3-) + GMP(3-) + AMP ⇌ NH4(+) + 5'-xanthylate(2-) + ATP  (intracellular)
   Genes: RB2501_12502 or MetaCyc_GH7G_1851_MONOMER or MetaCyc_GH7G_1852_MONOMER
   KEGG R01230

18. Deoxyadenosine aminohydrolase, EC 3.5.4.17, 3.5.4.4
   H(+) + H2O + 2'-deoxyadenosine ⇌ NH4(+) + 2'-deoxyinosine  (intracellular)
   Genes: MetaCyc_GH7G_472_MONOMER
   KEGG R02556

19. Deoxyinosine:orthophosphate ribosyltransferase, EC 2.4.2.1, 2.4.2.4
   hypoxanthine + 2-deoxy-alpha-D-ribose 1-phosphate(2-) ⇌ phosphate + 2'-deoxyinosine  (intracellular)
   Genes: RB2501_08760
   KEGG R02748

20. Adenosine aminohydrolase, EC 3.5.4.4
   H(+) + H2O + adenosine ⇌ NH4(+) + inosine  (intracellular)
   Genes: MetaCyc_GH7G_472_MONOMER
   KEGG R01560

21. Inosine 5'-monophosphate phosphohydrolase, EC 3.1.3.1, 3.1.3.31, 3.1.3.5
   inosine + phosphate ⇌ IMP(2-) + H2O  (intracellular)
   Genes: RB2501_08895 or RB2501_16049 or MetaCyc_GH7G_2560_MONOMER or MetaCyc_GH7G_2561_MONOMER
   KEGG R01126

22. IMP:L-aspartate ligase (GDP-forming), EC 6.3.4.4
   H(+) + IMP(2-) + L-aspartate(1-) + GTP ⇌ 2 H(+) + GDP(2-) + N(6)-(1,2-dicarboxylatoethyl)-AMP(4-) + phosphate  (intracellular)
   Genes: RB2501_01785 or MetaCyc_GH7G_2950_MONOMER
   KEGG R01135

23. N6-(1,2-dicarboxyethyl)AMP AMP-lyase (fumarate-forming), EC 4.3.2.2
   AMP + fumarate(2-) ⇌ N(6)-(1,2-dicarboxylatoethyl)-AMP(4-)  (intracellular)
   Genes: RB2501_00171 or MetaCyc_GH7G_2626_MONOMER or MetaCyc_GH7G_2627_MONOMER
   KEGG R01083

24. ATP:GMP phosphotransferase, EC 2.7.4.8
   H(+) + GMP(3-) + ATP ⇌ GDP(2-) + ADP  (intracellular)
   Genes: RB2501_05680 or MetaCyc_GH7G_483_MONOMER
   KEGG R00332

25. polyribonucleotide:phosphate guanylyltransferase, EC 2.7.7.8
   A 3'-phosphopolynucleotide + phosphate ⇌ GDP(2-) + A 3'-phosphopolynucleotide  (intracellular)
   Genes: RB2501_02725
   KEGG R00439

26. polyribonucleotide:phosphate adenylyltransferase, EC 2.7.7.8
   A 3'-phosphopolynucleotide + phosphate ⇌ A 3'-phosphopolynucleotide + ADP  (intracellular)
   Genes: RB2501_02725
   KEGG R00437

27. ATP:polynucleotide adenylyltransferase, EC 2.7.7.19, 2.7.7.48, 2.7.7.6
   ATP + A 3'-phosphopolynucleotide ⇌ diphosphate(3-) + A 3'-phosphopolynucleotide  (intracellular)
   Genes: RB2501_02070 or RB2501_02075 or RB2501_09985
   KEGG R00435

28. GTP:RNA guanylyltransferase (DNA-directed), EC 2.7.7.48, 2.7.7.6
   A 3'-phosphopolynucleotide + GTP ⇌ diphosphate(3-) + A 3'-phosphopolynucleotide  (intracellular)
   Genes: RB2501_02070 or RB2501_02075 or RB2501_09985
   KEGG R00441

29. Deoxyadenosine 5'-triphosphate:DNA deoxynucleotidyltransferase (DNA-directed), EC 2.7.7.7
   diphosphate(3-) + DNA ⇌ dATP + DNA  (intracellular)
   Genes: RB2501_01875 or RB2501_03785 or RB2501_04255 or RB2501_04555 or RB2501_06795 or RB2501_10252 or RB2501_12849 or RB2501_13564 or RB2501_13604 or RB2501_14524 or RB2501_15959
   KEGG R00375

30. ATP:dADP phosphotransferase, EC 2.7.4.6
   ATP + dADP ⇌ dATP + ADP  (intracellular)
   Genes: RB2501_01705 or RB2501_07555 or MetaCyc_GH7G_2934_MONOMER
   KEGG R01137

31. dATP:pyruvate 2-O-phosphotransferase, EC 2.7.1.40
   pyruvate + dATP ⇌ H(+) + dADP + phosphoenolpyruvate  (intracellular)
   Genes: RB2501_07555 or RB2501_01705
   KEGG R01138

32. 2'-Deoxyadenosine 5'-diphosphate:oxidized-thioredoxin 2'-oxidoreductase, EC 1.17.4.1
   thioredoxin + ADP ⇌ thioredoxin disulfide + H2O + dADP  (intracellular)
   Genes: RB2501_05770 or RB2501_05775 or RB2501_12307 or MetaCyc_GH7G_501_MONOMER or MetaCyc_GH7G_502_MONOMER
   KEGG R02017

33. ATP:dAMP phosphotransferase, EC 2.7.4.11, 2.7.4.3
   dADP + ADP ⇌ ATP + dAMP  (intracellular)
   Genes: RB2501_09745
   KEGG R01547

34. 2'-Deoxyadenosine 5'-monophosphate phosphohydrolase, EC 3.1.3.5
   H2O + dAMP ⇌ 2'-deoxyadenosine + phosphate  (intracellular)
   Genes: RB2501_08895 or RB2501_16049
   KEGG R02088

35. Deoxyadenosine:orthophosphate ribosyltransferase, EC 2.4.2.1, 2.4.2.4
   adenine + 2-deoxy-alpha-D-ribose 1-phosphate(2-) ⇌ 2'-deoxyadenosine + phosphate  (intracellular)
   Genes: RB2501_08760 or MetaCyc_GH7G_1102_MONOMER
   KEGG R02557

36. ATP:deoxyadenosine 5'-phosphotransferase, EC 2.7.1.74, 2.7.1.76
   H(+) + dAMP + ADP ⇌ ATP + 2'-deoxyadenosine  (intracellular)
   Genes: RB2501_08895 or RB2501_16049 or MetaCyc_GH7G_13_MONOMER
   KEGG R02089

37. dGTP:pyruvate 2-O-phosphotransferase, EC 2.7.1.40
   pyruvate + dGTP(3-) ⇌ H(+) + dGDP + phosphoenolpyruvate  (intracellular)
   Genes: RB2501_07555 or RB2501_01705
   KEGG R01858

38. ATP:dGDP phosphotransferase, EC 2.7.4.6
   H(+) + ATP + dGDP ⇌ dGTP(3-) + ADP  (intracellular)
   Genes: RB2501_01705 or RB2501_07555 or MetaCyc_GH7G_2934_MONOMER
   KEGG R01857

39. Deoxyguanosine 5'-triphosphate:DNA deoxynucleotidyltransferase (DNA-directed), EC 2.7.7.7
   diphosphate(3-) + DNA ⇌ dGTP(3-) + DNA  (intracellular)
   Genes: RB2501_01875 or RB2501_03785 or RB2501_04255 or RB2501_04555 or RB2501_06795 or RB2501_10252 or RB2501_12849 or RB2501_13564 or RB2501_13604 or RB2501_14524 or RB2501_15959
   KEGG R00376

40. AMP:diphosphate phospho-D-ribosyltransferase, EC 2.4.2.7, 2.4.2.8
   adenine + 5-phosphoribosyl diphosphate ⇌ diphosphate(3-) + AMP  (intracellular)
   Genes: RB2501_10992 or MetaCyc_GH7G_1547_MONOMER or MetaCyc_GH7G_1549_MONOMER
   KEGG R00190

41. ATP:sulfate adenylyltransferase, EC 2.7.7.4
   H(+) + ATP + sulfate ⇌ diphosphate(3-) + adenosine 5'-phosphosulfate  (intracellular)
   Genes: RB2501_13294 or RB2501_13299 or MetaCyc_GH7G_2009_MONOMER or MetaCyc_GH7G_2010_MONOMER
   KEGG R00529

42. ATP:adenylylsulfate 3'-phosphotransferase, EC 2.7.1.25
   H(+) + 3'-phosphoadenosine-5'-phosphosulfate + ADP ⇌ adenosine 5'-phosphosulfate + ATP  (intracellular)
   Genes: RB2501_13304 or RB2501_13314 or MetaCyc_GH7G_2011_MONOMER
   KEGG R00509

43. Inosine 5'-triphosphate pyrophosphohydrolase, EC 3.6.1.-, 3.6.1.19, 3.6.1.8
   H2O + ITP(3-) ⇌ H(+) + diphosphate(3-) + IMP(2-)  (intracellular)
   Genes: RB2501_00121 or RB2501_11532
   KEGG R00720

44. IMP:NAD+ oxidoreductase, EC 1.1.1.205
   H(+) + NADH(2-) + 5'-xanthylate(2-) ⇌ IMP(2-) + H2O + NAD(+)  (intracellular)
   Genes: RB2501_11357 or MetaCyc_GH7G_1622_MONOMER
   KEGG R01130

45. IMP 1,2-hydrolase (decyclizing), EC 2.1.2.3, 3.5.4.10
   IMP(2-) + H2O ⇌ 5-formamido-1-(5-phospho-D-ribosyl)imidazole-4-carboxamide(2-)  (intracellular)
   Genes: RB2501_08945 or MetaCyc_GH7G_1140_MONOMER
   KEGG R01127

46. 10-Formyltetrahydrofolate:5'-phosphoribosyl-5-amino-4-imidazolecarboxamide formyltransferase, EC 2.1.2.3
   10-formyltetrahydrofolate(2-) + 5-amino-1-(5-phospho-D-ribosyl)imidazole-4-carboxamide(2-) ⇌ 5-formamido-1-(5-phospho-D-ribosyl)imidazole-4-carboxamide(2-) + (6S)-5,6,7,8-tetrahydrofolate  (intracellular)
   Genes: RB2501_08945 or RB2501_07530 or MetaCyc_GH7G_1140_MONOMER
   KEGG R04560

47. 5-formaminoimidazole-4-carboxamide-1-beta-D-ribofuranosyl 5'-monophosphate synthetase, EC 6.3.4.-
   ATP + 5-amino-1-(5-phospho-D-ribosyl)imidazole-4-carboxamide(2-) + formate ⇌ 5-formamido-1-(5-phospho-D-ribosyl)imidazole-4-carboxamide(2-) + ADP + phosphate  (intracellular)
   Genes: RB2501_08945
   KEGG R06975

48. 10-Formyltetrahydrofolate:5'-phosphoribosylglycinamide formyltransferase, EC 2.1.2.2
   H(+) + N(2)-formyl-N(1)-(5-phospho-D-ribosyl)glycinamide(2-) + (6S)-5,6,7,8-tetrahydrofolate ⇌ 10-formyltetrahydrofolate(2-) + N(1)-(5-phospho-D-ribosyl)glycinamide(1-)  (intracellular)
   Genes: RB2501_07530 or RB2501_08945 or MetaCyc_GH7G_856_MONOMER
   KEGG R04325

49. 5-Phospho-D-ribosylamine:glycine ligase (ADP-forming), EC 6.3.4.13
   H(+) + N(1)-(5-phospho-D-ribosyl)glycinamide(1-) + ADP + phosphate ⇌ glycine + ATP + 5-phosphonato-D-ribosylaminium(1-)  (intracellular)
   Genes: RB2501_06650 or RB2501_10257 or MetaCyc_GH7G_677_MONOMER or MetaCyc_GH7G_1399_MONOMER
   KEGG R04144

50. hypoxanthine:NAD+ oxidoreductase, EC 1.1.1.204, 1.17.1.4
   H2O + hypoxanthine + NAD(+) ⇌ H(+) + NADH(2-) + 9H-xanthine  (intracellular)
   KEGG R01768

51. Xanthosine:orthophosphate ribosyltransferase, EC 2.4.2.-, 2.4.2.1
   9H-xanthine + alpha-D-ribose 1-phosphate(2-) ⇌ xanthosine + phosphate  (intracellular)
   Genes: RB2501_08760 or MetaCyc_GH7G_1102_MONOMER
   KEGG R02297

52. Xanthosine 5'-phosphate phosphohydrolase, EC 3.1.3.5
   H2O + 5'-xanthylate(2-) ⇌ xanthosine + phosphate  (intracellular)
   Genes: RB2501_08895 or RB2501_16049 or MetaCyc_GH7G_2560_MONOMER or MetaCyc_GH7G_2561_MONOMER
   KEGG R02719

53. XMP:pyrophosphate phosphoribosyltransferase, EC 2.4.2.22, 2.4.2.8
   9H-xanthine + 5-phosphoribosyl diphosphate ⇌ diphosphate(3-) + 5'-xanthylate(2-)  (intracellular)
   KEGG R02142

54. GTP diphosphohydrolase (diphosphate-forming), EC 3.5.4.25, 3.6.1.19, 3.6.1.55, 3.6.1.8, 3.6.1.9
   H2O + GTP ⇌ H(+) + diphosphate(3-) + GMP(3-)  (intracellular)
   Genes: RB2501_00121 or RB2501_11532
   KEGG R00426

55. Guanosine 5'-monophosphate phosphohydrolase, EC 3.1.3.1, 3.1.3.2, 3.1.3.25, 3.1.3.31, 3.1.3.5, 3.1.3.6, 3.6.1.11
   guanosine + phosphate ⇌ GMP(3-) + H2O  (intracellular)
   Genes: RB2501_08895 or RB2501_16049 or MetaCyc_GH7G_2560_MONOMER or MetaCyc_GH7G_2561_MONOMER
   KEGG R01227

56. GMP:diphosphate 5-phospho-alpha-D-ribosyltransferase, EC 2.4.2.22, 2.4.2.7, 2.4.2.8
   guanine + 5-phosphoribosyl diphosphate ⇌ diphosphate(3-) + GMP(3-)  (intracellular)
   Genes: RB2501_10992 or MetaCyc_GH7G_1307_MONOMER
   KEGG R01229

57. XTP pyrophosphohydrolase, EC 3.6.1.-, 3.6.1.19
   H(+) + diphosphate(3-) + 5'-xanthylate(2-) ⇌ XTP(3-) + H2O  (intracellular)
   Genes: RB2501_00121 or RB2501_11532 or MetaCyc_GH7G_2617_MONOMER
   KEGG R02720

58. 2'-Deoxyinosine-5'-triphosphate pyrophosphohydrolase, EC 3.6.1.-, 3.6.1.19
   dITP + H2O ⇌ H(+) + diphosphate(3-) + dIMP  (intracellular)
   Genes: RB2501_00121 or RB2501_11532
   KEGG R03531

59. 1-(5'-Phosphoribosyl)-5-amino-4-imidazolecarboxamide:pyrophosphate phosphoribosyltransferase, EC 2.4.2.7
   5-phosphoribosyl diphosphate + 5-amino-4-imidazolecarboxyamide ⇌ diphosphate(3-) + 5-amino-1-(5-phospho-D-ribosyl)imidazole-4-carboxamide(2-)  (intracellular)
   Genes: RB2501_10992
   KEGG R04378

60. 1-(5'-Phosphoribosyl)-5-amino-4-(N-succinocarboxamide)-imidazole AMP-lyase, EC 4.3.2.2
   (2S)-2-[5-amino-1-(5-O-phosphonato-beta-D-ribosyl)imidazole-4-carboxamido]succinate ⇌ 5-amino-1-(5-phospho-D-ribosyl)imidazole-4-carboxamide(2-) + fumarate(2-)  (intracellular)
   Genes: RB2501_00171 or MetaCyc_GH7G_2626_MONOMER or MetaCyc_GH7G_2627_MONOMER
   KEGG R04559

61. GTP diphosphate-lyase (cyclizing; 3',5'-cyclic-GMP-forming), EC 4.6.1.1, 4.6.1.2
   diphosphate(3-) + 3',5'-cyclic GMP(1-) ⇌ GTP  (intracellular)
   Genes: MetaCyc_GH7G_145_MONOMER
   KEGG R00434

62. ATP diphosphate-lyase (cyclizing; 3',5'-cyclic-AMP-forming), EC 4.6.1.1
   ATP ⇌ diphosphate(3-) + 3',5'-cyclic AMP(1-)  (intracellular)
   Genes: MetaCyc_GH7G_145_MONOMER
   KEGG R00089

63. guanosine-3',5'-bis(diphosphate) 3'-diphosphohydrolase, EC 3.1.7.2
   H(+) + guanosine 3',5'-bis(diphosphate) + H2O ⇌ diphosphate(3-) + GDP(2-)  (intracellular)
   Genes: MetaCyc_GH7G_2948_MONOMER
   KEGG R00336

64. ATP:GDP phosphotransferase, EC 2.7.4.6, 2.7.4.8
   H(+) + GTP + ADP ⇌ ATP + GDP(2-)  (intracellular)
   Genes: RB2501_01705 or RB2501_07555 or MetaCyc_GH7G_2934_MONOMER
   KEGG R00330

65. GTP phosphohydrolase, EC 3.6.1.15, 3.6.1.3, 3.6.1.5, 3.6.5.-, 3.6.5.1, 3.6.5.2, 3.6.5.3, 3.6.5.4, 3.6.5.5, 3.6.5.6, 3.6.5.n1
   H(+) + H2O + GTP ⇌ H(+) + GDP(2-) + phosphate  (intracellular)
   Genes: MetaCyc_GH7G_1308_MONOMER
   KEGG R00335

66. inosine:phosphate alpha-D-ribosyltransferase, EC 2.4.2.1, 2.4.2.15, 2.4.2.44
   hypoxanthine + alpha-D-ribose 1-phosphate(2-) ⇌ inosine + phosphate  (intracellular)
   Genes: RB2501_08760
   KEGG R01863

67. ATP:D-ribose-5-phosphate diphosphotransferase, EC 2.7.6.1
   H(+) + AMP + 5-phosphoribosyl diphosphate ⇌ ATP + D-ribose 5-phosphate  (intracellular)
   Genes: RB2501_04840 or RB2501_04960 or MetaCyc_GH7G_311_MONOMER or MetaCyc_GH7G_334_MONOMER or MetaCyc_GH7G_336_MONOMER
   KEGG R01049

68. 1-(5-Phosphoribosyl)-5-amino-4-carboxyimidazole:L-aspartate ligase (ADP-forming), EC 6.3.2.6
   H(+) + (2S)-2-[5-amino-1-(5-O-phosphonato-beta-D-ribosyl)imidazole-4-carboxamido]succinate + ADP + phosphate ⇌ ATP + L-aspartate(1-) + 5-amino-1-(5-phosphonato-D-ribosyl)imidazole-4-carboxylate  (intracellular)
   Genes: RB2501_13594 or MetaCyc_GH7G_2069_MONOMER
   KEGG R04591

69. 5-carboxyamino-1-(5-phospho-D-ribosyl)imidazole carboxymutase, EC 5.4.99.18
   5-amino-1-(5-phosphonato-D-ribosyl)imidazole-4-carboxylate ⇌ 5-carboxylatoamino-1-(5-O-phosphonato-D-ribosyl)imidazole(3-)  (intracellular)
   Genes: RB2501_09735 or MetaCyc_GH7G_1305_MONOMER
   KEGG R07405

70. ATP:ADP phosphatransferase, EC 2.4.2.12, 2.7.4.6, 3.6.4.10
   ATP + ADP ⇌ ATP + ADP  (intracellular)
   Genes: RB2501_01705 or RB2501_07555
   KEGG R00124

71. ATP:AMP phosphotransferase, EC 2.7.4.3
   AMP + ATP ⇌ 2 ADP  (intracellular)
   Genes: RB2501_09745 or MetaCyc_GH7G_1307_MONOMER
   KEGG R00127

72. ATP:adenosine 5'-phosphotransferase, EC 2.7.1.20, 2.7.1.74
   H(+) + AMP + ADP ⇌ adenosine + ATP  (intracellular)
   Genes: RB2501_14094 or RB2501_08895 or RB2501_16049
   KEGG R00185

73. Adenosine 5'-monophosphate phosphohydrolase, EC 3.1.3.1, 3.1.3.2, 3.1.3.31, 3.1.3.5, 3.1.3.6, 3.6.1.11, 3.6.1.5, 3.6.1.9
   adenosine + phosphate ⇌ AMP + H2O  (intracellular)
   Genes: RB2501_08895 or RB2501_16049 or RB2501_14094 or MetaCyc_GH7G_2560_MONOMER or MetaCyc_GH7G_2561_MONOMER
   KEGG R00183

74. Adenosine:phosphate alpha-D-ribosyltransferase, EC 2.4.2.1, 2.4.2.28
   adenosine + phosphate ⇌ adenine + alpha-D-ribose 1-phosphate(2-)  (intracellular)
   Genes: RB2501_08760 or MetaCyc_GH7G_1102_MONOMER
   KEGG R01561

75. Adenosine ribohydrolase, EC 3.2.2.1, 3.2.2.7, 3.2.2.8
   H2O + adenosine ⇌ adenine + beta-D-ribose  (intracellular)
   Genes: RB2501_08760
   KEGG R01245

76. guanosine:phosphate alpha-D-ribosyltransferase, EC 2.4.2.1, 2.4.2.15
   guanine + alpha-D-ribose 1-phosphate(2-) ⇌ guanosine + phosphate  (intracellular)
   Genes: RB2501_08760
   KEGG R02147

77. ATP:IDP phosphotransferase, EC 2.7.4.6
   H(+) + ATP + IDP ⇌ ITP(3-) + ADP  (intracellular)
   Genes: RB2501_01705
   KEGG R00722

78. guanosine 3'-diphosphate 5'-triphosphate 5'-phosphohydrolase, EC 3.6.1.11, 3.6.1.40
   2 H(+) + guanosine 3',5'-bis(diphosphate) + phosphate ⇌ H(+) + guanosine 3'-diphosphate 5'-triphosphate + H2O  (intracellular)
   Genes: RB2501_12799
   KEGG R03409

79. ATP:GTP 3'-diphosphotransferase, EC 2.7.6.5
   H(+) + AMP + guanosine 3'-diphosphate 5'-triphosphate ⇌ ATP + GTP  (intracellular)
   Genes: RB2501_01775 or MetaCyc_GH7G_2948_MONOMER
   KEGG R00429

80. ATP:dIDP phosphotransferase, EC 2.7.4.6
   dIDP + ATP ⇌ dITP + ADP  (intracellular)
   Genes: RB2501_01705
   KEGG R03530

81. ATP phosphohydrolase, EC 3.6.3.6
   H2O + ATP ⇌ H(+) + ADP + phosphate  (intracellular)
   Genes: MetaCyc_GH7G_1727_MONOMER
   KEGG R00086

Genes: RB2501_07555, RB2501_01705, MetaCyc_GH7G_861_MONOMER, RB2501_04840, RB2501_04960, MetaCyc_GH7G_311_MONOMER, MetaCyc_GH7G_334_MONOMER, MetaCyc_GH7G_336_MONOMER, RB2501_05770, RB2501_05775, RB2501_12307, MetaCyc_GH7G_501_MONOMER, MetaCyc_GH7G_502_MONOMER, RB2501_07515, MetaCyc_GH7G_853_MONOMER, MetaCyc_GH7G_933_MONOMER, RB2501_06650, RB2501_10257, MetaCyc_GH7G_677_MONOMER, MetaCyc_GH7G_1399_MONOMER, RB2501_07530, RB2501_08945, MetaCyc_GH7G_856_MONOMER, RB2501_11042, MetaCyc_GH7G_1559_MONOMER, MetaCyc_GH7G_1140_MONOMER, RB2501_00171, MetaCyc_GH7G_2626_MONOMER, MetaCyc_GH7G_2627_MONOMER, RB2501_13594, MetaCyc_GH7G_2069_MONOMER, RB2501_02725, RB2501_02070, RB2501_02075, RB2501_09985, RB2501_01875, RB2501_03785, RB2501_04255, RB2501_04555, RB2501_06795, RB2501_10252, RB2501_12849, RB2501_13564, RB2501_13604, RB2501_14524, RB2501_15959, MetaCyc_GH7G_2934_MONOMER, RB2501_09745, MetaCyc_GH7G_1307_MONOMER, RB2501_01785, MetaCyc_GH7G_2950_MONOMER, RB2501_08895, RB2501_16049, RB2501_14094, MetaCyc_GH7G_2560_MONOMER, MetaCyc_GH7G_2561_MONOMER, RB2501_10992, MetaCyc_GH7G_1547_MONOMER, MetaCyc_GH7G_1549_MONOMER, RB2501_08760, MetaCyc_GH7G_1102_MONOMER, RB2501_11357, MetaCyc_GH7G_1622_MONOMER, RB2501_12502, MetaCyc_GH7G_1851_MONOMER, MetaCyc_GH7G_1852_MONOMER, RB2501_05680, MetaCyc_GH7G_483_MONOMER, RB2501_12799, RB2501_01775, MetaCyc_GH7G_2948_MONOMER, RB2501_13294, RB2501_13299, MetaCyc_GH7G_2009_MONOMER, MetaCyc_GH7G_2010_MONOMER, RB2501_13304, RB2501_13314, MetaCyc_GH7G_2011_MONOMER, RB2501_00386, MetaCyc_GH7G_2670_MONOMER, RB2501_00121, RB2501_11532, MetaCyc_GH7G_2617_MONOMER, RB2501_05640, MetaCyc_GH7G_475_MONOMER, RB2501_09740, MetaCyc_GH7G_1306_MONOMER, RB2501_09735, MetaCyc_GH7G_1305_MONOMER, MetaCyc_GH7G_13_MONOMER, MetaCyc_GH7G_145_MONOMER, MetaCyc_GH7G_1308_MONOMER, MetaCyc_GH7G_1727_MONOMER, MetaCyc_GH7G_472_MONOMER